Path2Models BMID000000141582: Xylene degradation
Organism: Polaromonas naphthalenivorans (strain CJ2)
15 reactions and 25 genes.
The model assigns no subsystems; reactions are grouped by the KEGG pathway of their KEGG reaction, so a group may be only a fragment of its pathway. Arrows are two-way because the pipeline did not curate directions.

reaction | equation | compartment | EC | gene rule | PMID
R02601 | H2O + 2-Hydroxy-2,4-pentadienoate <-> 4-hydroxy-2-oxopentanoate | intracellular | 4.2.1.-, 4.2.1.80 | Pnap_4144 or MetaCyc_GJ8X_4199_MONOMER | -
4-hydroxy-2-oxopentanoate pyruvate-lyase (acetaldehyde-forming) | pyruvate + acetaldehyde <-> 4-hydroxy-2-oxopentanoate | intracellular | 4.1.3.39 | Pnap_4142 or MetaCyc_GJ8X_4197_MONOMER | -
R05291 | H(+) + p-toluate + dioxygen + NADPH <-> cis-1,2-dihydroxy-4-methylcyclohexa-3,5-diene-1-carboxylate + NADP(+) | intracellular | 1.14.12.- | Pnap_2110 or Pnap_2111 or Pnap_2112 | -
R05290 | H(+) + NADH(2-) + p-toluate + dioxygen <-> cis-1,2-dihydroxy-4-methylcyclohexa-3,5-diene-1-carboxylate + NAD(+) | intracellular | 1.14.12.-, 1.14.12.10 | Pnap_2110 or Pnap_2111 or Pnap_2112 | -
cis-1,2-Dihydroxy-4-methylcyclohexa-3,5-diene-1-carboxylate:NAD+ oxidoreductase (decarboxylating) | H(+) + NADH(2-) + CO(2) + 4-methylcatechol <-> H(+) + cis-1,2-dihydroxy-4-methylcyclohexa-3,5-diene-1-carboxylate + NAD(+) | intracellular | 1.3.1.67 | Pnap_2109 | -
cis-1,2-Dihydroxy-4-methylcyclohexa-3,5-diene-1-carboxylate:NADP+ oxidoreductase (decarboxylating) | CO(2) + NADPH + 4-methylcatechol <-> cis-1,2-dihydroxy-4-methylcyclohexa-3,5-diene-1-carboxylate + NADP(+) | intracellular | 1.3.1.67 | Pnap_2109 | -
acetaldehyde:NAD+ oxidoreductase (CoA-acetylating) | H(+) + NADH(2-) + acetyl-CoA(4-) <-> CoA + acetaldehyde + NAD(+) | intracellular | 1.2.1.10 | Pnap_4143 or MetaCyc_GJ8X_4243_MONOMER or MetaCyc_GJ8X_160_MONOMER or MetaCyc_GJ8X_617_MONOMER or MetaCyc_GJ8X_1035_MONOMER or MetaCyc_GJ8X_1618_MONOMER or MetaCyc_GJ8X_1714_MONOMER or MetaCyc_GJ8X_2252_MONOMER or MetaCyc_GJ8X_2518_MONOMER or MetaCyc_GJ8X_2701_MONOMER or MetaCyc_GJ8X_2987_MONOMER or MetaCyc_GJ8X_3890_MONOMER or MetaCyc_GJ8X_4198_MONOMER | -
R05428 | H(+) + NADH(2-) + dioxygen + o-toluate <-> 1,6-dihydroxy-2-methylcyclohexa-2,4-diene-1-carboxylate + NAD(+) | intracellular | 1.14.12.- | Pnap_2110 or Pnap_2111 or Pnap_2112 | -
1,2-Dihydroxy-6-methylcyclohexa-3,5-dienecarboxylate:NAD+ oxidoreductase (decarboxylating) | 1,6-dihydroxy-2-methylcyclohexa-2,4-diene-1-carboxylate + NAD(+) <-> NADH(2-) + 3-methylcatechol + CO(2) | intracellular | 1.3.1.68 | Pnap_2109 | -
1,6-dihydroxy-5-methylcyclohexa-2,4-dienecarboxylate:NAD+ oxidoreductase (decarboxylating) | H(+) + NAD(+) + 1,2-Dihydroxy-3-methylcyclohexa-3,5-dienecarboxylate <-> H(+) + NADH(2-) + 3-methylcatechol + CO(2) | intracellular | 1.3.1.- | Pnap_2109 | -
R05665 | H(+) + NADH(2-) + dioxygen + m-toluate <-> NAD(+) + 1,2-Dihydroxy-3-methylcyclohexa-3,5-dienecarboxylate | intracellular | 1.14.12.-, 1.14.12.10 | Pnap_2110 or Pnap_2111 or Pnap_2112 | -
R05247 | H(+) + NADH(2-) + dioxygen + p-cumate <-> cis-5,6-dihydroxy-4-isopropylcyclohexa-1,3-dienecarboxylate + NAD(+) | intracellular | 1.13.11.-, 1.14.12.- | Pnap_2461 or Pnap_4148 or Pnap_4149 | -
R05297 | 2-Hydroxy-cis-hex-2,4-dienoate + H2O <-> 4-hydroxy-2-oxohexanoate | intracellular | 4.2.1.132, 4.2.1.80 | Pnap_4144 or MetaCyc_GJ8X_4199_MONOMER | -
R05298 | pyruvate + propanal <-> 4-hydroxy-2-oxohexanoate | intracellular | 4.1.3.-, 4.1.3.39 | Pnap_4142 or MetaCyc_GJ8X_4197_MONOMER | -
2-Hydroxy-5-methyl-cis,cis-muconate 2-Oxo-5-methyl-cis-muconate isomerase | 2-Hydroxy-5-methyl-cis,cis-muconate <-> 5-methyl-2-oxo-3-hexene-1,6-dioate | intracellular | 5.3.2.- | Pnap_3733 | -